Pathway: Metabolic pathways - Mariniblastus fucicola (part 1 of 7)
KEGG pathway mff01100
Organism: Mariniblastus fucicola (Prokaryotes > Bacteria > Planctomycetota > Mariniblastus)
Projected from a reference pathway through KEGG orthologs, so not all of it need apply to this organism.
Class: Pathway map

Fatty acid biosynthesis, elongation (module M00083, complete in this genome):
Step 1: Acetyl-[acyl-carrier protein] + Malonyl-[acyl-carrier protein] <=> Acetoacetyl-[acp]. Acetyl-[acyl-carrier protein] + Malonyl-[acyl-carrier protein] <=> Acetoacetyl-[acp] + CO2 + Acyl-carrier protein (R04355, EC 2.3.1.179). Catalysed by 3-oxoacyl-[acyl-carrier-protein] synthase II: fabF_1 (MFFC18_01860), fabF_2 (MFFC18_16620), fabF_3 (MFFC18_24550), fabF_4 (MFFC18_40060), fabF_5 (MFFC18_46240).
Step 2: Acetoacetyl-[acp] <=> (3R)-3-Hydroxybutanoyl-[acyl-carrier protein]. (3R)-3-Hydroxybutanoyl-[acyl-carrier protein] + NADP+ <=> Acetoacetyl-[acp] + NADPH + H+ (R04533, EC 1.1.1.100). Catalysed by 3-oxoacyl-[acyl-carrier protein] reductase: fabG_3 (MFFC18_28800), fabG_4 (MFFC18_33140), fabG_5 (MFFC18_36430), fabG_6 (MFFC18_46260), fabG_9 (MFFC18_48890).
Step 3: (3R)-3-Hydroxybutanoyl-[acyl-carrier protein] <=> But-2-enoyl-[acyl-carrier protein]. (3R)-3-Hydroxybutanoyl-[acyl-carrier protein] <=> But-2-enoyl-[acyl-carrier protein] + H2O (R04428, EC 4.2.1.59). Catalysed by 3-hydroxyacyl-[acyl-carrier-protein] dehydratase: fabZ_1 (MFFC18_24800), fabZ_2 (MFFC18_25680), fabZ_3 (MFFC18_28760), fabZ_4 (MFFC18_40030), fabZ_5 (MFFC18_40050).
Step 4: But-2-enoyl-[acyl-carrier protein] <=> Butyryl-[acp]. Butyryl-[acp] + NAD+ <=> But-2-enoyl-[acyl-carrier protein] + NADH + H+ (R04429, EC 1.3.1.9). Catalysed by enoyl-[acyl-carrier protein] reductase I: fabI_1 (MFFC18_00400), fabI_2 (MFFC18_28750). Alternatively: Butyryl-[acp] + NADP+ <=> But-2-enoyl-[acyl-carrier protein] + NADPH + H+ (R04430, EC 1.3.1.10). Catalysed by enoyl-[acyl-carrier protein] reductase I: fabI_1, fabI_2.
Step 5: Butyryl-[acp] + Malonyl-[acyl-carrier protein] <=> 3-Oxohexanoyl-[acp]. Butyryl-[acp] + Malonyl-[acyl-carrier protein] <=> 3-Oxohexanoyl-[acp] + CO2 + Acyl-carrier protein (R04952, EC 2.3.1.179). Catalysed by 3-oxoacyl-[acyl-carrier-protein] synthase II: fabF_1, fabF_2, fabF_3, fabF_4, fabF_5.
Step 6: 3-Oxohexanoyl-[acp] <=> (3R)-3-Hydroxyhexanoyl-[acyl-carrier protein]. (3R)-3-Hydroxyhexanoyl-[acyl-carrier protein] + NADP+ <=> 3-Oxohexanoyl-[acp] + NADPH + H+ (R04953, EC 1.1.1.100). Catalysed by 3-oxoacyl-[acyl-carrier protein] reductase: fabG_3, fabG_4, fabG_5, fabG_6, fabG_9.
Step 7: (3R)-3-Hydroxyhexanoyl-[acyl-carrier protein] <=> trans-Hex-2-enoyl-[acp]. (3R)-3-Hydroxyhexanoyl-[acyl-carrier protein] <=> trans-Hex-2-enoyl-[acp] + H2O (R04954, EC 4.2.1.59). Catalysed by 3-hydroxyacyl-[acyl-carrier-protein] dehydratase: fabZ_1, fabZ_2, fabZ_3, fabZ_4, fabZ_5.
Step 8: trans-Hex-2-enoyl-[acp] <=> Hexanoyl-[acp]. Hexanoyl-[acp] + NAD+ <=> trans-Hex-2-enoyl-[acp] + NADH + H+ (R04955, EC 1.3.1.9). Catalysed by enoyl-[acyl-carrier protein] reductase I: fabI_1, fabI_2. Alternatively: Hexanoyl-[acp] + NADP+ <=> trans-Hex-2-enoyl-[acp] + NADPH + H+ (R04956, EC 1.3.1.10). Catalysed by enoyl-[acyl-carrier protein] reductase I: fabI_1, fabI_2.
Step 9: Hexanoyl-[acp] + Malonyl-[acyl-carrier protein] <=> 3-Oxooctanoyl-[acp]. Hexanoyl-[acp] + Malonyl-[acyl-carrier protein] <=> 3-Oxooctanoyl-[acp] + CO2 + Acyl-carrier protein (R04957, EC 2.3.1.179). Catalysed by 3-oxoacyl-[acyl-carrier-protein] synthase II: fabF_1, fabF_2, fabF_3, fabF_4, fabF_5.
Step 10: 3-Oxooctanoyl-[acp] <=> (3R)-3-Hydroxyoctanoyl-[acyl-carrier protein]. (3R)-3-Hydroxyoctanoyl-[acyl-carrier protein] + NADP+ <=> 3-Oxooctanoyl-[acp] + NADPH + H+ (R04536, EC 1.1.1.100). Catalysed by 3-oxoacyl-[acyl-carrier protein] reductase: fabG_3, fabG_4, fabG_5, fabG_6, fabG_9.
Step 11: (3R)-3-Hydroxyoctanoyl-[acyl-carrier protein] <=> trans-Oct-2-enoyl-[acp]. (3R)-3-Hydroxyoctanoyl-[acyl-carrier protein] <=> trans-Oct-2-enoyl-[acp] + H2O (R04537, EC 4.2.1.59). Catalysed by 3-hydroxyacyl-[acyl-carrier-protein] dehydratase: fabZ_1, fabZ_2, fabZ_3, fabZ_4, fabZ_5.
Step 12: trans-Oct-2-enoyl-[acp] <=> Octanoyl-[acp]. Octanoyl-[acp] + NAD+ <=> trans-Oct-2-enoyl-[acp] + NADH + H+ (R04958, EC 1.3.1.9). Catalysed by enoyl-[acyl-carrier protein] reductase I: fabI_1, fabI_2. Alternatively: Octanoyl-[acp] + NADP+ <=> trans-Oct-2-enoyl-[acp] + NADPH + H+ (R04959, EC 1.3.1.10). Catalysed by enoyl-[acyl-carrier protein] reductase I: fabI_1, fabI_2.
Step 13: Octanoyl-[acp] + Malonyl-[acyl-carrier protein] <=> 3-Oxodecanoyl-[acp]. Octanoyl-[acp] + Malonyl-[acyl-carrier protein] <=> 3-Oxodecanoyl-[acp] + CO2 + Acyl-carrier protein (R04960, EC 2.3.1.179). Catalysed by 3-oxoacyl-[acyl-carrier-protein] synthase II: fabF_1, fabF_2, fabF_3, fabF_4, fabF_5.
Step 14: 3-Oxodecanoyl-[acp] <=> (3R)-3-Hydroxydecanoyl-[acyl-carrier protein]. (3R)-3-Hydroxydecanoyl-[acyl-carrier protein] + NADP+ <=> 3-Oxodecanoyl-[acp] + NADPH (R04534, EC 1.1.1.100). Catalysed by 3-oxoacyl-[acyl-carrier protein] reductase: fabG_3, fabG_4, fabG_5, fabG_6, fabG_9.
Step 15: (3R)-3-Hydroxydecanoyl-[acyl-carrier protein] <=> trans-Dec-2-enoyl-[acp]. (3R)-3-Hydroxydecanoyl-[acyl-carrier protein] <=> trans-Dec-2-enoyl-[acp] + H2O (R04535, EC 4.2.1.59). Catalysed by 3-hydroxyacyl-[acyl-carrier-protein] dehydratase: fabZ_1, fabZ_2, fabZ_3, fabZ_4, fabZ_5.
Step 16: trans-Dec-2-enoyl-[acp] <=> Decanoyl-[acp]. Decanoyl-[acp] + NAD+ <=> trans-Dec-2-enoyl-[acp] + NADH + H+ (R04961, EC 1.3.1.9). Catalysed by enoyl-[acyl-carrier protein] reductase I: fabI_1, fabI_2. Alternatively: Decanoyl-[acp] + NADP+ <=> trans-Dec-2-enoyl-[acp] + NADPH + H+ (R04962, EC 1.3.1.10). Catalysed by enoyl-[acyl-carrier protein] reductase I: fabI_1, fabI_2.
Step 17: Decanoyl-[acp] + Malonyl-[acyl-carrier protein] <=> 3-Oxododecanoyl-[acp]. Decanoyl-[acp] + Malonyl-[acyl-carrier protein] <=> 3-Oxododecanoyl-[acp] + CO2 + Acyl-carrier protein (R04963, EC 2.3.1.179). Catalysed by 3-oxoacyl-[acyl-carrier-protein] synthase II: fabF_1, fabF_2, fabF_3, fabF_4, fabF_5.
Step 18: 3-Oxododecanoyl-[acp] <=> (3R)-3-Hydroxydodecanoyl-[acyl-carrier protein]. (3R)-3-Hydroxydodecanoyl-[acyl-carrier protein] + NADP+ <=> 3-Oxododecanoyl-[acp] + NADPH + H+ (R04964, EC 1.1.1.100). Catalysed by 3-oxoacyl-[acyl-carrier protein] reductase: fabG_3, fabG_4, fabG_5, fabG_6, fabG_9.
Step 19: (3R)-3-Hydroxydodecanoyl-[acyl-carrier protein] <=> trans-Dodec-2-enoyl-[acp]. (3R)-3-Hydroxydodecanoyl-[acyl-carrier protein] <=> trans-Dodec-2-enoyl-[acp] + H2O (R04965, EC 4.2.1.59). Catalysed by 3-hydroxyacyl-[acyl-carrier-protein] dehydratase: fabZ_1, fabZ_2, fabZ_3, fabZ_4, fabZ_5.
Step 20: trans-Dodec-2-enoyl-[acp] <=> Dodecanoyl-[acyl-carrier protein]. Dodecanoyl-[acyl-carrier protein] + NAD+ <=> trans-Dodec-2-enoyl-[acp] + NADH + H+ (R04724, EC 1.3.1.9). Catalysed by enoyl-[acyl-carrier protein] reductase I: fabI_1, fabI_2. Alternatively: Dodecanoyl-[acyl-carrier protein] + NADP+ <=> trans-Dodec-2-enoyl-[acp] + NADPH + H+ (R04725, EC 1.3.1.10). Catalysed by enoyl-[acyl-carrier protein] reductase I: fabI_1, fabI_2.
Step 21: Dodecanoyl-[acyl-carrier protein] + Malonyl-[acyl-carrier protein] <=> 3-Oxotetradecanoyl-[acp]. Dodecanoyl-[acyl-carrier protein] + Malonyl-[acyl-carrier protein] <=> 3-Oxotetradecanoyl-[acp] + CO2 + Acyl-carrier protein (R04726, EC 2.3.1.179). Catalysed by 3-oxoacyl-[acyl-carrier-protein] synthase II: fabF_1, fabF_2, fabF_3, fabF_4, fabF_5.
Step 22: 3-Oxotetradecanoyl-[acp] <=> (3R)-3-Hydroxytetradecanoyl-[acyl-carrier protein]. (3R)-3-Hydroxytetradecanoyl-[acyl-carrier protein] + NADP+ <=> 3-Oxotetradecanoyl-[acp] + NADPH + H+ (R04566, EC 1.1.1.100). Catalysed by 3-oxoacyl-[acyl-carrier protein] reductase: fabG_3, fabG_4, fabG_5, fabG_6, fabG_9.
Step 23: (3R)-3-Hydroxytetradecanoyl-[acyl-carrier protein] <=> trans-Tetradec-2-enoyl-[acp]. (3R)-3-Hydroxytetradecanoyl-[acyl-carrier protein] <=> trans-Tetradec-2-enoyl-[acp] + H2O (R04568, EC 4.2.1.59). Catalysed by 3-hydroxyacyl-[acyl-carrier-protein] dehydratase: fabZ_1, fabZ_2, fabZ_3, fabZ_4, fabZ_5.
Step 24: trans-Tetradec-2-enoyl-[acp] <=> Tetradecanoyl-[acp]. Tetradecanoyl-[acp] + NAD+ <=> trans-Tetradec-2-enoyl-[acp] + NADH + H+ (R04966, EC 1.3.1.9). Catalysed by enoyl-[acyl-carrier protein] reductase I: fabI_1, fabI_2. Alternatively: Tetradecanoyl-[acp] + NADP+ <=> trans-Tetradec-2-enoyl-[acp] + NADPH + H+ (R04967, EC 1.3.1.10). Catalysed by enoyl-[acyl-carrier protein] reductase I: fabI_1, fabI_2.
Step 25: Tetradecanoyl-[acp] + Malonyl-[acyl-carrier protein] <=> 3-Oxohexadecanoyl-[acp]. Tetradecanoyl-[acp] + Malonyl-[acyl-carrier protein] <=> 3-Oxohexadecanoyl-[acp] + CO2 + Acyl-carrier protein (R04968, EC 2.3.1.179). Catalysed by 3-oxoacyl-[acyl-carrier-protein] synthase II: fabF_1, fabF_2, fabF_3, fabF_4, fabF_5.
Step 26: 3-Oxohexadecanoyl-[acp] <=> (3R)-3-Hydroxypalmitoyl-[acyl-carrier protein]. (3R)-3-Hydroxypalmitoyl-[acyl-carrier protein] + NADP+ <=> 3-Oxohexadecanoyl-[acp] + NADPH + H+ (R04543, EC 1.1.1.100). Catalysed by 3-oxoacyl-[acyl-carrier protein] reductase: fabG_3, fabG_4, fabG_5, fabG_6, fabG_9.
Step 27: (3R)-3-Hydroxypalmitoyl-[acyl-carrier protein] <=> trans-Hexadec-2-enoyl-[acp]. (3R)-3-Hydroxypalmitoyl-[acyl-carrier protein] <=> trans-Hexadec-2-enoyl-[acp] + H2O (R04544, EC 4.2.1.59). Catalysed by 3-hydroxyacyl-[acyl-carrier-protein] dehydratase: fabZ_1, fabZ_2, fabZ_3, fabZ_4, fabZ_5.
Step 28: trans-Hexadec-2-enoyl-[acp] <=> Hexadecanoyl-[acp]. Hexadecanoyl-[acp] + NAD+ <=> trans-Hexadec-2-enoyl-[acp] + NADH + H+ (R04969, EC 1.3.1.9). Catalysed by enoyl-[acyl-carrier protein] reductase I: fabI_1, fabI_2. Alternatively: Hexadecanoyl-[acp] + NADP+ <=> trans-Hexadec-2-enoyl-[acp] + NADPH + H+ (R04970, EC 1.3.1.10). Catalysed by enoyl-[acyl-carrier protein] reductase I: fabI_1, fabI_2.

Citrate cycle (TCA cycle, Krebs cycle) (module M00009, complete in this genome):
Step 1: Acetyl-CoA + Oxaloacetate <=> Citrate. Citrate + CoA <=> Acetyl-CoA + H2O + Oxaloacetate (R00351, EC 2.3.3.1, 2.3.3.5). Catalysed by citrate synthase: gltA2 (MFFC18_31680); 2-methylcitrate synthase: prpC (MFFC18_09460).
Step 2: Citrate <=> Isocitrate. Citrate <=> cis-Aconitate + H2O (R01325, EC 4.2.1.3). Catalysed by aconitate hydratase: acn (MFFC18_25360). Then: Isocitrate <=> cis-Aconitate + H2O (R01900, EC 4.2.1.3). Catalysed by aconitate hydratase: acn. Alternatively: Citrate <=> Isocitrate (R01324, EC 4.2.1.3). Catalysed by aconitate hydratase: acn.
Step 3: Isocitrate <=> 2-Oxoglutarate. Isocitrate + NADP+ <=> Oxalosuccinate + NADPH + H+ (R01899, EC 1.1.1.42). Catalysed by isocitrate dehydrogenase: icd (MFFC18_51230). Then: Oxalosuccinate <=> 2-Oxoglutarate + CO2 (R00268, EC 1.1.1.42). Catalysed by isocitrate dehydrogenase: icd. Alternatively: Isocitrate + NADP+ <=> 2-Oxoglutarate + CO2 + NADPH + H+ (R00267, EC 1.1.1.42). Catalysed by isocitrate dehydrogenase: icd.
Step 4: 2-Oxoglutarate + Enzyme N6-(lipoyl)lysine => [Dihydrolipoyllysine-residue succinyltransferase] S-succinyldihydrolipoyllysine. 2-Oxoglutarate + Thiamin diphosphate <=> 3-Carboxy-1-hydroxypropyl-ThPP + CO2 (R00621, EC 1.2.4.2). Catalysed by 2-oxoglutarate dehydrogenase E1 component: sucA (MFFC18_16420). Then: 3-Carboxy-1-hydroxypropyl-ThPP + Enzyme N6-(lipoyl)lysine <=> [Dihydrolipoyllysine-residue succinyltransferase] S-succinyldihydrolipoyllysine + Thiamin diphosphate (R03316, EC 1.2.4.2). Catalysed by 2-oxoglutarate dehydrogenase E1 component: sucA. Alternatively: 2-Oxoglutarate + Enzyme N6-(lipoyl)lysine <=> [Dihydrolipoyllysine-residue succinyltransferase] S-succinyldihydrolipoyllysine + CO2 (R01700, EC 1.2.4.2). Catalysed by 2-oxoglutarate dehydrogenase E1 component: sucA.
Step 5: [Dihydrolipoyllysine-residue succinyltransferase] S-succinyldihydrolipoyllysine => Succinyl-CoA + Enzyme N6-(dihydrolipoyl)lysine. Succinyl-CoA + Enzyme N6-(dihydrolipoyl)lysine <=> CoA + [Dihydrolipoyllysine-residue succinyltransferase] S-succinyldihydrolipoyllysine (R02570, EC 2.3.1.61). Catalysed by 2-oxoglutarate dehydrogenase E2 component (dihydrolipoamide succinyltransferase): sucB (MFFC18_16410).
Step 6: Enzyme N6-(dihydrolipoyl)lysine <=> Enzyme N6-(lipoyl)lysine. Enzyme N6-(dihydrolipoyl)lysine + NAD+ <=> Enzyme N6-(lipoyl)lysine + NADH + H+ (R07618, EC 1.8.1.4). Catalysed by dihydrolipoyl dehydrogenase: lpdA (MFFC18_10780), lpd (MFFC18_16400).
  Alternative to steps 4-5: 2-Oxoglutarate <=> Succinyl-CoA. 2 Reduced ferredoxin + Succinyl-CoA + CO2 + 2 H+ <=> 2 Oxidized ferredoxin + 2-Oxoglutarate + CoA (R01197, EC 1.2.7.11, 1.2.7.3). Catalysed by 2-oxoglutarate/2-oxoacid ferredoxin oxidoreductase subunit alpha: korA (MFFC18_36060); 2-oxoglutarate/2-oxoacid ferredoxin oxidoreductase subunit beta: korB (MFFC18_36070).
Step 7: Succinyl-CoA <=> Succinate. ATP + Succinate + CoA <=> ADP + Orthophosphate + Succinyl-CoA (R00405, EC 6.2.1.5). Catalysed by succinyl-CoA synthetase alpha subunit: sucD (MFFC18_11470); succinyl-CoA synthetase beta subunit: sucC (MFFC18_11480).
Step 8: Succinate <=> Fumarate. Quinone + Succinate <=> Hydroquinone + Fumarate (R02164, EC 1.3.5.1). Catalysed by succinate dehydrogenase flavoprotein subunit: frdA (MFFC18_07290); succinate dehydrogenase iron-sulfur subunit: frdB (MFFC18_07280); succinate dehydrogenase cytochrome b subunit: MFFC18_07300.
Step 9: Fumarate <=> (S)-Malate. (S)-Malate <=> Fumarate + H2O (R01082, EC 4.2.1.2). Catalysed by fumarate hydratase, class II: fumC (MFFC18_13770).
Step 10: (S)-Malate <=> Oxaloacetate. (S)-Malate + NAD+ <=> Oxaloacetate + NADH + H+ (R00342, EC 1.1.1.37). Catalysed by malate dehydrogenase: mdh (MFFC18_44480).

Pentose phosphate pathway (Pentose phosphate cycle) (module M00004, complete in this genome):
Step 1: beta-D-Glucose 6-phosphate <=> D-Glucono-1,5-lactone 6-phosphate. beta-D-Glucose 6-phosphate + NADP+ <=> D-Glucono-1,5-lactone 6-phosphate + NADPH + H+ (R02736, EC 1.1.1.363, 1.1.1.49). Catalysed by glucose-6-phosphate 1-dehydrogenase: zwf (MFFC18_16240). Alternatively: beta-D-Glucose 6-phosphate + NAD+ <=> D-Glucono-1,5-lactone 6-phosphate + NADH + H+ (R10907, EC 1.1.1.363). Catalysed by glucose-6-phosphate 1-dehydrogenase: zwf.
Step 2: D-Glucono-1,5-lactone 6-phosphate <=> 6-Phospho-D-gluconate. D-Glucono-1,5-lactone 6-phosphate + H2O <=> 6-Phospho-D-gluconate (R02035, EC 3.1.1.31). Catalysed by 6-phosphogluconolactonase: pgl_2 (MFFC18_07670); 6-phosphogluconolactonase: pgl_1 (MFFC18_05050).
Step 3: 6-Phospho-D-gluconate <=> D-Ribulose 5-phosphate. 6-Phospho-D-gluconate + NADP+ <=> D-Ribulose 5-phosphate + CO2 + NADPH + H+ (R01528, EC 1.1.1.44). Catalysed by 6-phosphogluconate dehydrogenase: gndA (MFFC18_16220). Alternatively: 6-Phospho-D-gluconate + NAD+ <=> D-Ribulose 5-phosphate + CO2 + NADH + H+ (R10221, EC 1.1.1.343). Catalysed by 6-phosphogluconate dehydrogenase: gndA.
Step 4: D-Ribulose 5-phosphate <=> D-Xylulose 5-phosphate (R01529, EC 5.1.3.1). Catalysed by ribulose-phosphate 3-epimerase: rpe (MFFC18_15280).
Step 5: From the product of step 3: D-Ribulose 5-phosphate <=> D-Ribose 5-phosphate. D-Ribose 5-phosphate <=> D-Ribulose 5-phosphate (R01056, EC 5.3.1.6). Catalysed by ribose 5-phosphate isomerase B: ywlF (MFFC18_30750).
Step 6: D-Ribose 5-phosphate + D-Xylulose 5-phosphate <=> Sedoheptulose 7-phosphate + D-Glyceraldehyde 3-phosphate. Sedoheptulose 7-phosphate + D-Glyceraldehyde 3-phosphate <=> D-Ribose 5-phosphate + D-Xylulose 5-phosphate (R01641, EC 2.2.1.1). Catalysed by transketolase: tkt (MFFC18_22660).
Step 7: Sedoheptulose 7-phosphate + D-Glyceraldehyde 3-phosphate <=> D-Erythrose 4-phosphate + D-Fructose 6-phosphate (R08575, EC 2.2.1.2). Catalysed by transaldolase: talB (MFFC18_10740).
Step 8: D-Erythrose 4-phosphate + D-Xylulose 5-phosphate <=> D-Fructose 6-phosphate + D-Glyceraldehyde 3-phosphate. D-Fructose 6-phosphate + D-Glyceraldehyde 3-phosphate <=> D-Erythrose 4-phosphate + D-Xylulose 5-phosphate (R01067, EC 2.2.1.1). Catalysed by transketolase: tkt.
Step 9: D-Fructose 6-phosphate <=> alpha-D-Glucose 6-phosphate. alpha-D-Glucose 6-phosphate <=> D-Fructose 6-phosphate (R13199, EC 5.3.1.9). Catalysed by glucose-6-phosphate isomerase: pgi (MFFC18_50060).
Step 10: alpha-D-Glucose 6-phosphate <=> beta-D-Glucose 6-phosphate (R02739, EC 5.3.1.9). Catalysed by glucose-6-phosphate isomerase: pgi.

Valine/isoleucine biosynthesis, pyruvate => valine / 2-oxobutanoate => isoleucine (module M00019, complete in this genome):
Step 1: Pyruvate <=> (S)-2-Acetolactate. (S)-2-Acetolactate + CO2 <=> 2 Pyruvate (R00226, EC 2.2.1.6). Catalysed by acetolactate synthase I/II/III large subunit: ilvB (MFFC18_43910); acetolactate synthase I/III small subunit: ilvH (MFFC18_43920).
Step 2: (S)-2-Acetolactate <=> 3-Hydroxy-3-methyl-2-oxobutanoic acid (R05071, EC 1.1.1.86). Catalysed by ketol-acid reductoisomerase: ilvC_1 (MFFC18_06200), ilvC_2 (MFFC18_34760).
Step 3: 3-Hydroxy-3-methyl-2-oxobutanoic acid => (R)-2,3-Dihydroxy-3-methylbutanoate. (R)-2,3-Dihydroxy-3-methylbutanoate + NADP+ <=> 3-Hydroxy-3-methyl-2-oxobutanoic acid + NADPH + H+ (R04440, EC 1.1.1.86). Catalysed by ketol-acid reductoisomerase: ilvC_1, ilvC_2.
  Alternative to steps 2-3: (S)-2-Acetolactate => (R)-2,3-Dihydroxy-3-methylbutanoate. (R)-2,3-Dihydroxy-3-methylbutanoate + NADP+ <=> (S)-2-Acetolactate + NADPH + H+ (R04439, EC 1.1.1.86). Catalysed by ketol-acid reductoisomerase: ilvC_1, ilvC_2.
Step 4: (R)-2,3-Dihydroxy-3-methylbutanoate <=> 3-Methyl-2-oxobutanoic acid. (R)-2,3-Dihydroxy-3-methylbutanoate <=> 3-Methyl-2-oxobutanoic acid + H2O (R04441, EC 4.2.1.9). Catalysed by dihydroxy-acid dehydratase: ilvD_2 (MFFC18_46830).
Step 5: 3-Methyl-2-oxobutanoic acid <=> L-Valine. L-Valine + 2-Oxoglutarate <=> 3-Methyl-2-oxobutanoic acid + L-Glutamate (R01214, EC 2.6.1.42). Catalysed by branched-chain amino acid aminotransferase: ilvE (MFFC18_40580).
Step 6: New starting compound: 2-Oxobutanoate <=> (S)-2-Aceto-2-hydroxybutanoate. Pyruvate + 2-Oxobutanoate <=> (S)-2-Aceto-2-hydroxybutanoate + CO2 (R08648, EC 2.2.1.6). Catalysed by acetolactate synthase I/II/III large subunit: ilvB; acetolactate synthase I/III small subunit: ilvH.
Step 7: (S)-2-Aceto-2-hydroxybutanoate <=> (R)-3-Hydroxy-3-methyl-2-oxopentanoate (R05069, EC 1.1.1.86). Catalysed by ketol-acid reductoisomerase: ilvC_1, ilvC_2.
Step 8: (R)-3-Hydroxy-3-methyl-2-oxopentanoate => (R)-2,3-Dihydroxy-3-methylpentanoate. (R)-2,3-Dihydroxy-3-methylpentanoate + NADP+ <=> (R)-3-Hydroxy-3-methyl-2-oxopentanoate + NADPH + H+ (R05068, EC 1.1.1.86). Catalysed by ketol-acid reductoisomerase: ilvC_1, ilvC_2.
Step 9: (R)-2,3-Dihydroxy-3-methylpentanoate <=> (S)-3-Methyl-2-oxopentanoic acid. (R)-2,3-Dihydroxy-3-methylpentanoate <=> (S)-3-Methyl-2-oxopentanoic acid + H2O (R05070, EC 4.2.1.9). Catalysed by dihydroxy-acid dehydratase: ilvD_2.
Step 10: (S)-3-Methyl-2-oxopentanoic acid <=> L-Isoleucine. L-Isoleucine + 2-Oxoglutarate <=> (S)-3-Methyl-2-oxopentanoic acid + L-Glutamate (R02199, EC 2.6.1.42). Catalysed by branched-chain amino acid aminotransferase: ilvE.

De novo purine biosynthesis, PRPP + glutamine => IMP (module M00048, complete in this genome):
Step 1: 5-Phospho-alpha-D-ribose 1-diphosphate + L-Glutamine <=> 5-Phosphoribosylamine. 5-Phosphoribosylamine + Diphosphate + L-Glutamate <=> L-Glutamine + 5-Phospho-alpha-D-ribose 1-diphosphate + H2O (R01072, EC 2.4.2.14). Catalysed by amidophosphoribosyltransferase: purF (MFFC18_42130).
Step 2: 5-Phosphoribosylamine <=> 5'-Phosphoribosylglycinamide. ATP + 5-Phosphoribosylamine + Glycine <=> ADP + Orthophosphate + 5'-Phosphoribosylglycinamide (R04144, EC 6.3.4.13). Catalysed by phosphoribosylamine---glycine ligase: purD (MFFC18_40690).
Step 3: 5'-Phosphoribosylglycinamide <=> 5'-Phosphoribosyl-N-formylglycinamide. 10-Formyltetrahydrofolate + 5'-Phosphoribosylglycinamide <=> Tetrahydrofolate + 5'-Phosphoribosyl-N-formylglycinamide (R04325, EC 2.1.2.2). Catalysed by phosphoribosylglycinamide formyltransferase 1: purN (MFFC18_35880).
Step 4: 5'-Phosphoribosyl-N-formylglycinamide <=> 2-(Formamido)-N1-(5'-phosphoribosyl)acetamidine. ATP + 5'-Phosphoribosyl-N-formylglycinamide + L-Glutamine + H2O <=> ADP + Orthophosphate + 2-(Formamido)-N1-(5'-phosphoribosyl)acetamidine + L-Glutamate (R04463, EC 6.3.5.3). Catalysed by phosphoribosylformylglycinamidine synthase subunit PurQ / glutaminase: purQ (MFFC18_24020); phosphoribosylformylglycinamidine synthase subunit PurSL: purL (MFFC18_09310).
Step 5: 2-(Formamido)-N1-(5'-phosphoribosyl)acetamidine <=> Aminoimidazole ribotide. ATP + 2-(Formamido)-N1-(5'-phosphoribosyl)acetamidine <=> ADP + Orthophosphate + Aminoimidazole ribotide (R04208, EC 6.3.3.1). Catalysed by phosphoribosylformylglycinamidine cyclo-ligase: purM (MFFC18_09240).
Step 6: Aminoimidazole ribotide <=> 5-Carboxyamino-1-(5-phospho-D-ribosyl)imidazole. ATP + Aminoimidazole ribotide + HCO3- <=> ADP + Orthophosphate + 5-Carboxyamino-1-(5-phospho-D-ribosyl)imidazole (R07404, EC 6.3.4.18). Catalysed by 5-(carboxyamino)imidazole ribonucleotide synthase: purK (MFFC18_25710).
Step 7: 5-Carboxyamino-1-(5-phospho-D-ribosyl)imidazole <=> 1-(5-Phospho-D-ribosyl)-5-amino-4-imidazolecarboxylate (R07405, EC 5.4.99.18). Catalysed by 5-(carboxyamino)imidazole ribonucleotide mutase: purE (MFFC18_27400).
Step 8: 1-(5-Phospho-D-ribosyl)-5-amino-4-imidazolecarboxylate <=> 1-(5'-Phosphoribosyl)-5-amino-4-(N-succinocarboxamide)-imidazole. ATP + 1-(5-Phospho-D-ribosyl)-5-amino-4-imidazolecarboxylate + L-Aspartate <=> ADP + Orthophosphate + 1-(5'-Phosphoribosyl)-5-amino-4-(N-succinocarboxamide)-imidazole (R04591, EC 6.3.2.6). Catalysed by phosphoribosylaminoimidazole-succinocarboxamide synthase: purC (MFFC18_31560).
Step 9: 1-(5'-Phosphoribosyl)-5-amino-4-(N-succinocarboxamide)-imidazole <=> 1-(5'-Phosphoribosyl)-5-amino-4-imidazolecarboxamide. 1-(5'-Phosphoribosyl)-5-amino-4-(N-succinocarboxamide)-imidazole <=> Fumarate + 1-(5'-Phosphoribosyl)-5-amino-4-imidazolecarboxamide (R04559, EC 4.3.2.2). Catalysed by adenylosuccinate lyase: purB (MFFC18_24340).
Step 10: 1-(5'-Phosphoribosyl)-5-amino-4-imidazolecarboxamide <=> 1-(5'-Phosphoribosyl)-5-formamido-4-imidazolecarboxamide. 10-Formyltetrahydrofolate + 1-(5'-Phosphoribosyl)-5-amino-4-imidazolecarboxamide <=> Tetrahydrofolate + 1-(5'-Phosphoribosyl)-5-formamido-4-imidazolecarboxamide (R04560, EC 2.1.2.3). Catalysed by phosphoribosylaminoimidazolecarboxamide formyltransferase / IMP cyclohydrolase: purH (MFFC18_24090).
Step 11: 1-(5'-Phosphoribosyl)-5-formamido-4-imidazolecarboxamide <=> IMP. IMP + H2O <=> 1-(5'-Phosphoribosyl)-5-formamido-4-imidazolecarboxamide (R01127, EC 3.5.4.10). Catalysed by phosphoribosylaminoimidazolecarboxamide formyltransferase / IMP cyclohydrolase: purH.

Glycolysis (Embden-Meyerhof pathway), glucose => pyruvate (module M00001, complete in this genome):
Step 1: alpha-D-Glucose <=> alpha-D-Glucose 6-phosphate. ATP + alpha-D-Glucose <=> ADP + alpha-D-Glucose 6-phosphate (R01786, EC 2.7.1.2). Catalysed by glucokinase: glcK_1 (MFFC18_24860), glcK_2 (MFFC18_30450).
Step 2: alpha-D-Glucose 6-phosphate <=> D-Fructose 6-phosphate. Reaction R13199 (pgi), as in step 9 of module M00004.
Step 3: D-Fructose 6-phosphate <=> D-Fructose 1,6-bisphosphate. ATP + D-Fructose 6-phosphate <=> ADP + D-Fructose 1,6-bisphosphate (R00756, EC 2.7.1.11). Catalysed by ATP-dependent phosphofructokinase / diphosphate-dependent phosphofructokinase: pfkA (MFFC18_31120), pfp (MFFC18_32190).
Step 4: D-Fructose 1,6-bisphosphate <=> Glycerone phosphate + D-Glyceraldehyde 3-phosphate (R01068, EC 4.1.2.13). Catalysed by fructose-bisphosphate aldolase, class II: fbaA (MFFC18_46680).
Step 5: Glycerone phosphate <=> D-Glyceraldehyde 3-phosphate. D-Glyceraldehyde 3-phosphate <=> Glycerone phosphate (R01015, EC 5.3.1.1). Catalysed by triosephosphate isomerase (TIM): MFFC18_43770.
Step 6: D-Glyceraldehyde 3-phosphate <=> 3-Phospho-D-glyceroyl phosphate. D-Glyceraldehyde 3-phosphate + Orthophosphate + NAD+ <=> 3-Phospho-D-glyceroyl phosphate + NADH + H+ (R01061, EC 1.2.1.12). Catalysed by glyceraldehyde 3-phosphate dehydrogenase (phosphorylating): gapA (MFFC18_29730).
Step 7: 3-Phospho-D-glyceroyl phosphate <=> 3-Phospho-D-glycerate. ATP + 3-Phospho-D-glycerate <=> ADP + 3-Phospho-D-glyceroyl phosphate (R01512, EC 2.7.2.3). Catalysed by phosphoglycerate kinase: pgk (MFFC18_05660).
Step 8: 3-Phospho-D-glycerate <=> 2-Phospho-D-glycerate. 2-Phospho-D-glycerate <=> 3-Phospho-D-glycerate (R01518, EC 5.4.2.12). Catalysed by 2,3-bisphosphoglycerate-independent phosphoglycerate mutase: gpmI (MFFC18_50070); 2,3-bisphosphoglycerate-independent phosphoglycerate mutase: MFFC18_36530.
Step 9: 2-Phospho-D-glycerate <=> Phosphoenolpyruvate. 2-Phospho-D-glycerate <=> Phosphoenolpyruvate + H2O (R00658, EC 4.2.1.11). Catalysed by enolase 1/2/3: eno (MFFC18_27570).
Step 10: Phosphoenolpyruvate <=> Pyruvate. ATP + Pyruvate <=> ADP + Phosphoenolpyruvate (R00200, EC 2.7.1.40). Catalysed by pyruvate kinase: pyk (MFFC18_46780).

Pimeloyl-ACP biosynthesis, BioC-BioH pathway, malonyl-ACP => pimeloyl-ACP (module M00572, complete in this genome):
Step 1: Malonyl-[acyl-carrier protein] <=> Malonyl-[acp] methyl ester. S-Adenosyl-L-methionine + Malonyl-[acyl-carrier protein] <=> S-Adenosyl-L-homocysteine + Malonyl-[acp] methyl ester (R09543, EC 2.1.1.197). Catalysed by malonyl-CoA O-methyltransferase: bioC_2 (MFFC18_50120).
Step 2: Malonyl-[acp] methyl ester <=> 3-Ketoglutaryl-[acp] methyl ester. Malonyl-[acp] methyl ester + Malonyl-[acyl-carrier protein] <=> 3-Ketoglutaryl-[acp] methyl ester + CO2 + Acyl-carrier protein (R10115, EC 2.3.1.179). Catalysed by 3-oxoacyl-[acyl-carrier-protein] synthase II: fabF_1, fabF_2, fabF_3, fabF_4, fabF_5.
Step 3: 3-Ketoglutaryl-[acp] methyl ester <=> 3-Hydroxyglutaryl-[acp] methyl ester. 3-Ketoglutaryl-[acp] methyl ester + NADPH + H+ <=> 3-Hydroxyglutaryl-[acp] methyl ester + NADP+ (R10116, EC 1.1.1.100). Catalysed by 3-oxoacyl-[acyl-carrier protein] reductase: fabG_3, fabG_4, fabG_5, fabG_6, fabG_9.
Step 4: 3-Hydroxyglutaryl-[acp] methyl ester <=> Enoylglutaryl-[acp] methyl ester. 3-Hydroxyglutaryl-[acp] methyl ester <=> Enoylglutaryl-[acp] methyl ester + H2O (R10117, EC 4.2.1.59). Catalysed by 3-hydroxyacyl-[acyl-carrier-protein] dehydratase: fabZ_1, fabZ_2, fabZ_3, fabZ_4, fabZ_5.
Step 5: Enoylglutaryl-[acp] methyl ester <=> Glutaryl-[acp] methyl ester. Enoylglutaryl-[acp] methyl ester + NADPH + H+ <=> Glutaryl-[acp] methyl ester + NADP+ (R10118, EC 1.3.1.10). Catalysed by enoyl-[acyl-carrier protein] reductase I: fabI_1, fabI_2.
Step 6: Glutaryl-[acp] methyl ester <=> 3-Ketopimeloyl-[acp] methyl ester. Glutaryl-[acp] methyl ester + Malonyl-[acyl-carrier protein] <=> 3-Ketopimeloyl-[acp] methyl ester + CO2 + Acyl-carrier protein (R10119, EC 2.3.1.179). Catalysed by 3-oxoacyl-[acyl-carrier-protein] synthase II: fabF_1, fabF_2, fabF_3, fabF_4, fabF_5.
Step 7: 3-Ketopimeloyl-[acp] methyl ester <=> 3-Hydroxypimeloyl-[acp] methyl ester. 3-Ketopimeloyl-[acp] methyl ester + NADPH + H+ <=> 3-Hydroxypimeloyl-[acp] methyl ester + NADP+ (R10120, EC 1.1.1.100). Catalysed by 3-oxoacyl-[acyl-carrier protein] reductase: fabG_3, fabG_4, fabG_5, fabG_6, fabG_9.
Step 8: 3-Hydroxypimeloyl-[acp] methyl ester <=> Enoylpimeloyl-[acp] methyl ester. 3-Hydroxypimeloyl-[acp] methyl ester <=> Enoylpimeloyl-[acp] methyl ester + H2O (R10121, EC 4.2.1.59). Catalysed by 3-hydroxyacyl-[acyl-carrier-protein] dehydratase: fabZ_1, fabZ_2, fabZ_3, fabZ_4, fabZ_5.
Step 9: Enoylpimeloyl-[acp] methyl ester <=> Pimeloyl-[acyl-carrier protein] methyl ester. Enoylpimeloyl-[acp] methyl ester + NADPH + H+ <=> Pimeloyl-[acyl-carrier protein] methyl ester + NADP+ (R10122, EC 1.3.1.10). Catalysed by enoyl-[acyl-carrier protein] reductase I: fabI_1, fabI_2.
Step 10: Pimeloyl-[acyl-carrier protein] methyl ester <=> Pimeloyl-[acyl-carrier protein]. Pimeloyl-[acyl-carrier protein] methyl ester + H2O <=> Pimeloyl-[acyl-carrier protein] + Methanol (R09725, EC 3.1.1.85). Catalysed by pimeloyl-[acyl-carrier protein] methyl ester esterase: bioH (MFFC18_50110).

Lysine biosynthesis, DAP aminotransferase pathway, aspartate => lysine (module M00527, complete in this genome):
Step 1: L-Aspartate <=> 4-Phospho-L-aspartate. ATP + L-Aspartate <=> ADP + 4-Phospho-L-aspartate (R00480, EC 2.7.2.4). Catalysed by aspartate kinase: ask (MFFC18_10890).
Step 2: 4-Phospho-L-aspartate <=> L-Aspartate 4-semialdehyde. L-Aspartate 4-semialdehyde + Orthophosphate + NADP+ <=> 4-Phospho-L-aspartate + NADPH + H+ (R02291, EC 1.2.1.11). Catalysed by aspartate-semialdehyde dehydrogenase: asd (MFFC18_41920).
Step 3: L-Aspartate 4-semialdehyde <=> (2S,4S)-4-Hydroxy-2,3,4,5-tetrahydrodipicolinate. L-Aspartate 4-semialdehyde + Pyruvate <=> (2S,4S)-4-Hydroxy-2,3,4,5-tetrahydrodipicolinate + H2O (R10147, EC 4.3.3.7). Catalysed by 4-hydroxy-tetrahydrodipicolinate synthase: dapA_2 (MFFC18_33280).
Step 4: (2S,4S)-4-Hydroxy-2,3,4,5-tetrahydrodipicolinate <=> 2,3,4,5-Tetrahydrodipicolinate. 2,3,4,5-Tetrahydrodipicolinate + NAD+ + H2O <=> (2S,4S)-4-Hydroxy-2,3,4,5-tetrahydrodipicolinate + NADH + H+ (R04198, EC 1.17.1.8). Catalysed by 4-hydroxy-tetrahydrodipicolinate reductase: dapB (MFFC18_38120). Alternatively: 2,3,4,5-Tetrahydrodipicolinate + NADP+ + H2O <=> (2S,4S)-4-Hydroxy-2,3,4,5-tetrahydrodipicolinate + NADPH + H+ (R04199, EC 1.17.1.8). Catalysed by 4-hydroxy-tetrahydrodipicolinate reductase: dapB.
Step 5: 2,3,4,5-Tetrahydrodipicolinate <=> LL-2,6-Diaminoheptanedioate. LL-2,6-Diaminoheptanedioate + 2-Oxoglutarate <=> 2,3,4,5-Tetrahydrodipicolinate + L-Glutamate + H2O (R07613, EC 2.6.1.83). Catalysed by LL-diaminopimelate aminotransferase: dapL (MFFC18_12140).
Step 6: LL-2,6-Diaminoheptanedioate <=> meso-2,6-Diaminoheptanedioate (R02735, EC 5.1.1.7). Catalysed by diaminopimelate epimerase: dapF (MFFC18_35270).
Step 7: meso-2,6-Diaminoheptanedioate <=> L-Lysine. meso-2,6-Diaminoheptanedioate <=> L-Lysine + CO2 (R00451, EC 4.1.1.20). Catalysed by diaminopimelate decarboxylase: lysA_1 (MFFC18_13900), lysA_2 (MFFC18_37620).

Deoxyribonucleotide biosynthesis, ADP/GDP/CDP/UDP => dATP/dGTP/dCTP/dUTP (module M00053, complete in this genome):
Step 1: ADP <=> dADP. dADP + Thioredoxin disulfide + H2O <=> Thioredoxin + ADP (R02017, EC 1.17.4.1). Catalysed by ribonucleoside-diphosphate reductase alpha chain: nrdA (MFFC18_38990); ribonucleoside-diphosphate reductase beta chain: nrdB (MFFC18_39000).
Step 2: dADP <=> dATP. ATP + dADP <=> ADP + dATP (R01137, EC 2.7.4.6). Catalysed by nucleoside-diphosphate kinase: ndk (MFFC18_36050).
